model (segrelab/GEM-atcc27126): Fatty Acid Degradation
Organism: an organism or community that the file does not name
11 reactions and 24 genes.
The model file names no subsystems; reactions are grouped by the subsystem or pathway that their identifiers have in BiGG, VMH, KEGG or MetaCyc, so a group may be only a fragment of its pathway.

1. Octanoyl-CoA:oxygen 2-oxidoreductase, EC 1.3.99.3, 1.3.3.6, 1.3.99.-, 1.3.99.13
   FAD + H+ + Octanoyl-CoA <=> FADH2 + (2E)-Octenoyl-CoA  (cytosol)
   Genes: MASE_RS10275 or MASE_RS08010 or MASE_RS02860 or MASE_RS13270 or MASE_RS10725 or MASE_RS00425 or MASE_RS10530 or MASE_RS09255 or MASE_RS13445 or MASE_RS07620

2. (S)-3-Hydroxybutanoyl-CoA:NAD+ oxidoreductase, EC 1.1.1.35, 1.1.1.211
   NAD + (S)-3-Hydroxybutyryl-CoA <=> NADH + H+ + Acetoacetyl-CoA  (cytosol)
   Genes: (MASE_RS02310 and MASE_RS02305) or (MASE_RS05770 and MASE_RS05765) or MASE_RS08000 or MASE_RS08675

3. Acetyl-CoA:acetyl-CoA C-acetyltransferase, EC 2.3.1.9
   2 Acetyl-CoA <=> CoA + Acetoacetyl-CoA  (cytosol)
   Genes: MASE_RS07630 or (MASE_RS05765 and MASE_RS02305 and MASE_RS08005) or MASE_RS08005

4. Lauroyl-CoA:(acceptor) 2,3-oxidoreductase, EC 1.3.99.3, 1.3.3.6, 1.3.99.-, 1.3.99.13
   FAD + H+ + Lauroyl-CoA <=> FADH2 + (2E)-Dodecenoyl-CoA  (cytosol)
   Genes: MASE_RS10275 or MASE_RS08010 or MASE_RS02860 or MASE_RS13270 or MASE_RS10725 or MASE_RS00425 or MASE_RS10530 or MASE_RS09255 or MASE_RS13445 or MASE_RS07620

5. Decanoyl-CoA:(acceptor) 2,3-oxidoreductase, EC 1.3.99.3, 1.3.3.6, 1.3.99.-, 1.3.99.13
   FAD + H+ + Decanoyl-CoA <=> FADH2 + (2E)-Decenoyl-CoA  (cytosol)
   Genes: MASE_RS10275 or MASE_RS08010 or MASE_RS02860 or MASE_RS13270 or MASE_RS10725 or MASE_RS00425 or MASE_RS10530 or MASE_RS09255 or MASE_RS13445 or MASE_RS07620

6. Tetradecanoyl-CoA:(acceptor) 2,3-oxidoreductase, EC 1.3.99.3, 1.3.3.6, 1.3.99.-, 1.3.99.13
   FAD + H+ + Myristoyl-CoA <=> FADH2 + (2E)-Tetradecenoyl-CoA  (cytosol)
   Genes: MASE_RS10275 or MASE_RS08010 or MASE_RS02860 or MASE_RS13270 or MASE_RS10725 or MASE_RS00425 or MASE_RS10530 or MASE_RS09255 or MASE_RS13445 or MASE_RS07620

7. (S)-3-Hydroxybutanoyl-CoA 3-epimerase, EC 5.1.2.3
   (S)-3-Hydroxybutyryl-CoA <=> (R)-3-Hydroxybutanoyl-CoA  (cytosol)
   Genes: MASE_RS08000 and MASE_RS05770 and MASE_RS02310

8. Palmitoyl-CoA:oxygen 2-oxidoreductase, EC 1.3.99.3, 1.3.3.6, 1.3.99.-, 1.3.8.9, 1.3.99.13
   FAD + H+ + Palmitoyl-CoA <=> FADH2 + (2E)-Hexadecenoyl-CoA  (cytosol)
   Genes: MASE_RS10275 or MASE_RS08010 or MASE_RS02860 or MASE_RS13270 or MASE_RS10725 or MASE_RS00425 or MASE_RS10530 or MASE_RS09255 or MASE_RS13445 or MASE_RS07620

9. Hexanoyl-CoA:(acceptor) 2,3-oxidoreductase, EC 1.3.99.3, 1.3.3.6, 1.3.99.-, 1.3.8.1, 1.3.99.13
   FAD + H+ + Hexanoyl-CoA <=> FADH2 + (2E)-Hexenoyl-CoA  (cytosol)
   Genes: MASE_RS10275 or MASE_RS08010 or MASE_RS02860 or MASE_RS13270 or MASE_RS10725 or MASE_RS00425 or MASE_RS10530 or MASE_RS09255 or MASE_RS13445 or MASE_RS07620

10. (S)-3-Hydroxybutanoyl-CoA hydro-lyase, EC 4.2.1.55, 4.2.1.17, 4.2.1.-
   (S)-3-Hydroxybutyryl-CoA <=> H2O + Crotonyl-CoA  (cytosol)
   Genes: (MASE_RS02310 and MASE_RS02305) or (MASE_RS05770 and MASE_RS05765) or MASE_RS11845 or MASE_RS05890 or MASE_RS10455 or MASE_RS09260 or MASE_RS07610 or MASE_RS13375

11. Butanoyl-CoA:oxygen 2-oxidoreductase, EC 1.3.99.3, 1.3.3.6, 1.3.99.-, 1.3.99.2, 1.3.8.1
   Crotonyl-CoA + FADH2 <=> FAD + H+ + Butyryl-CoA  (cytosol)
   Genes: MASE_RS10275 or MASE_RS08010 or MASE_RS02860 or MASE_RS13270 or MASE_RS10725 or MASE_RS00425 or MASE_RS10530 or MASE_RS09255 or MASE_RS13445 or MASE_RS07620

Genes: MASE_RS10275, MASE_RS08010, MASE_RS02860, MASE_RS13270, MASE_RS10725, MASE_RS00425, MASE_RS10530, MASE_RS09255, MASE_RS13445, MASE_RS07620, MASE_RS02310, MASE_RS02305, MASE_RS05770, MASE_RS05765, MASE_RS08000, MASE_RS08675, MASE_RS07630, MASE_RS08005, MASE_RS11845, MASE_RS05890, MASE_RS10455, MASE_RS09260, MASE_RS07610, MASE_RS13375